One subsystem of SR_BR_Cellulose (itsamit/BovineGut), a genome-scale metabolic model of an organism or community that the file does not name: 8 reactions and 10 genes.
The model file names no subsystems; reactions are grouped by the subsystem or pathway that their identifiers have in BiGG, VMH, KEGG or MetaCyc, so a group may be only a fragment of its pathway.

reaction | equation | compartment | EC | gene rule | PMID
N-Acetyl-beta-alanine amidohydrolase | N-Acetyl-beta-alanine + H2O <=> beta-Alanine + Acetate | c0sr | 3.5.1.21 | fig|6666666.1104745.peg.1446 | -
beta alanine 2 oxoglutarate aminotransferase | 2-Oxoglutarate + beta-Alanine <=> L-Glutamate + 3-Oxopropanoate | c0sr | 2.6.1.19, 2.6.1.55 | fig|6666666.1104745.peg.1816 | -
Pantoate beta alanine ligase AMP forming | ATP + beta-Alanine + Pantoate <=> PPi + AMP + 2 H+ + PAN | c0sr | 6.3.2.1 | fig|6666666.1104745.peg.1853 | -
3-Hydroxypropionyl-CoA hydro-lyase | 3-Hydroxypropanoyl-CoA <=> Acrylyl-CoA + H2O | c0sr | 4.2.1.116, 4.2.1.17 | fig|6666666.1104745.peg.365 | -
beta alanyl CoA ammonia lyase acryloyl CoA forming | beta-Alanyl-CoA <=> NH3 + Acrylyl-CoA | c0sr | 4.3.1.6 | fig|6666666.1104745.peg.2880 | -
L aspartate 1 carboxy lyase beta alanine forming | L-Aspartate + H+ => CO2 + beta-Alanine | c0sr | 4.1.1.11, 4.1.1.15 | fig|6666666.1104745.peg.1854 or fig|6666666.1104745.peg.1553 or fig|6666666.1104745.peg.694 | -
beta alanyl CoA ammonia lyase acryloyl CoA forming | beta-Alanyl-CoA <=> Acrylyl-CoA + NH3 | c0br | 4.3.1.6 | fig|6666666.1104739.peg.317 | -
L aspartate 1 carboxy lyase beta alanine forming | L-Aspartate + H+ => CO2 + beta-Alanine | c0br | 4.1.1.11, 4.1.1.15 | fig|6666666.1104739.peg.1387 | -

Genes: fig|6666666.1104745.peg.1446, fig|6666666.1104745.peg.365, fig|6666666.1104745.peg.1816, fig|6666666.1104745.peg.2880, fig|6666666.1104745.peg.1854, fig|6666666.1104745.peg.1553, fig|6666666.1104745.peg.694, fig|6666666.1104745.peg.1853, fig|6666666.1104739.peg.317, fig|6666666.1104739.peg.1387

Subsystem: beta-Alanine metabolism